O-Antigen nucleotide sugar biosynthesis - Streptococcus salivarius JIM8777
KEGG pathway stj00541
Organism: Streptococcus salivarius JIM8777 (Prokaryotes > Bacteria > Bacilli > Streptococcus)
Projected from a reference pathway through KEGG orthologs, so not all of it need apply to this organism.
Only part of this genome's gene assignments is listed here.
Class: Metabolism > Glycan biosynthesis and metabolism

dTDP-L-Rha biosynthesis, Glc-1P => dTDP-L-Rha (module M00793, complete in this genome)
Step 1: D-Glucose 1-phosphate => dTDP-glucose. dTTP + D-Glucose 1-phosphate <=> Diphosphate + dTDP-glucose (R02328, EC 2.7.7.24). Catalysed by glucose-1-phosphate thymidylyltransferase: rmlA (SALIVA_0828).
Step 2: dTDP-glucose => dTDP-4-oxo-6-deoxy-D-glucose. dTDP-glucose <=> dTDP-4-oxo-6-deoxy-D-glucose + H2O (R06513, EC 4.2.1.46). Catalysed by dTDP-glucose 4,6-dehydratase: rmlB (SALIVA_0830).
Step 3: dTDP-4-oxo-6-deoxy-D-glucose <=> dTDP-4-dehydro-beta-L-rhamnose (R06514, EC 5.1.3.13). Catalysed by dTDP-4-dehydrorhamnose 3,5-epimerase: rmlC (SALIVA_0829).
Step 4: dTDP-4-dehydro-beta-L-rhamnose => dTDP-L-rhamnose. dTDP-L-rhamnose + NADP+ <=> dTDP-4-dehydro-beta-L-rhamnose + NADPH + H+ (R02777, EC 1.1.1.133). Catalysed by dTDP-4-dehydrorhamnose reductase: rmlD (SALIVA_1539).

Further reactions
- D-Glucose 1-phosphate <=> UDP-glucose. UTP + D-Glucose 1-phosphate <=> Diphosphate + UDP-glucose (R00289, EC 2.7.7.9). Catalysed by UTP--glucose-1-phosphate uridylyltransferase: galU (SALIVA_1903).
- N-Acetyl-alpha-D-glucosamine 1-phosphate => UDP-N-acetyl-alpha-D-glucosamine. UTP + N-Acetyl-alpha-D-glucosamine 1-phosphate <=> Diphosphate + UDP-N-acetyl-alpha-D-glucosamine (R00416, EC 2.7.7.23). Catalysed by bifunctional UDP-N-acetylglucosamine pyrophosphorylase / glucosamine-1-phosphate N-acetyltransferase: glmU (SALIVA_0572).

Modules complete in this genome
- dTDP-L-Rha biosynthesis, Glc-1P => dTDP-L-Rha (M00793)
